P1_H3 (Mvgnu/glyclact): Phenylalanine, tyrosine and tryptophan biosynthesis
Organism: an organism or community that the file does not name
6 reactions and 3 genes.
The model file names no subsystems; reactions are grouped by the subsystem or pathway that their identifiers have in BiGG, VMH, KEGG or MetaCyc, so a group may be only a fragment of its pathway.

- Chorismate + Ammonium => Anthranilate + H2O + H+ + Pyruvate in the cytosol. Anthranilate synthase 2 (EC 4.1.3.27), encoded by PNJCJDOM_02607 and PNJCJDOM_02608. KEGG R00985; MetaNetX MNXR95844.
- L-Glutamate + H+ + Prephenate <=> L-Arogenate + 2-Oxoglutarate in the cytosol. Prephenate transaminase, no gene assigned.
- 3-(4-Hydroxyphenyl)pyruvate + H+ <=> 4-Hydroxyphenylacetaldehyde + CO2 in the cytosol. C4HP, encoded by PNJCJDOM_00630.
- Pyrroloquinoline-quinone + Quinate <=> 3-Dehydroquinate + Reduced pyrroloquinoline-quinone in the cytosol. Quinate dehydrogenase  pyrroloquinoline quinone (EC 1.1.5.8, 1.1.99.25), no gene assigned. KEGG R01873; MetaNetX MNXR103395.
- NADP+ + Quinate <=> 3-Dehydroquinate + H+ + NADPH in the cytosol. Quinate dehydrogenase  NADP, no gene assigned.
- 3-Dehydroshikimate + H+ + NADH => NAD+ + Shikimate in the cytosol. SKDH_1, no gene assigned.